iBif452 (SophiaSantos/DesignOptimizationMicrobialCommunities): Valine, leucine, and isoleucine metabolism
Organism: an organism or community that the file does not name
15 reactions.
The model file names no subsystems; reactions are grouped by the subsystem or pathway that their identifiers have in BiGG, VMH, KEGG or MetaCyc, so a group may be only a fragment of its pathway.

1. Dihydroxy-acid dehydratase (2,3-dihydroxy-3-methylbutanoate), EC 4.2.1.9
   (R)-2,3-Dihydroxy-3-methylbutanoate_C5H10O4 => 3-Methyl-2-oxobutanoate_C5H8O3 + H2O_H2O  (cytosol)

2. 2-isopropylmalate synthase, EC 2.3.3.13
   3-Methyl-2-oxobutanoate_C5H8O3 + H2O_H2O + Acetyl-CoA_C23H38N7O17P3S => H+ + Coenzyme A_C21H36N7O16P3S + 3-Carboxy-3-hydroxy-4-methylpentanoate_C7H12O5  (cytosol)

3. 2-isopropylmalate hydratase, EC 4.2.1.33
   2-Isopropylmaleate + H2O_H2O <=> 3-Carboxy-3-hydroxy-4-methylpentanoate_C7H12O5  (cytosol)

4. 3-isopropylmalate dehydratase, EC 4.2.1.33
   3-Carboxy-2-hydroxy-4-methylpentanoate <=> 2-Isopropylmaleate + H2O_H2O  (cytosol)

5. Valine transaminase, EC 2.6.1.42, 2.6.1.6
   L-Valine + 2-Oxoglutarate <=> 3-Methyl-2-oxobutanoate_C5H8O3 + L-Glutamate_C5H9NO4  (cytosol)

6. Leucine transaminase (irreversible), EC 2.6.1.42, 2.6.1.6, 2.6.1.67
   L-Glutamate_C5H9NO4 + 4-Methyl-2-oxopentanoate => L-Leucine + 2-Oxoglutarate  (cytosol)

7. Isoleucine transaminase, EC 2.6.1.42
   L-Isoleucine_C6H13NO2 + 2-Oxoglutarate <=> L-Glutamate_C5H9NO4 + (S)-3-Methyl-2-oxopentanoate  (cytosol)

8. 3-isopropylmalate dehydrogenase, EC 1.1.1.85
   NAD+_C21H27N7O14P2 + 3-Carboxy-2-hydroxy-4-methylpentanoate => 3-Carboxy-4-methyl-2-oxopentanoate + H+ + NADH  (cytosol)

9. 2-Oxo-4-methyl-3-carboxypentanoate decarboxylation, EC 1.1.1.85
   3-Carboxy-4-methyl-2-oxopentanoate + H+ => 4-Methyl-2-oxopentanoate + CO2_CO2  (cytosol)

10. L-threonine deaminase, EC 4.3.1.19
   L-Threonine => 2-Oxobutanoate + Ammonium_H3N  (cytosol)

11. 2-aceto-2-hydroxybutanoate synthase, EC 2.2.1.6
   H+ + Pyruvate + 2-Oxobutanoate => (S)-2-Aceto-2-hydroxybutanoate_C6H10O4 + CO2_CO2  (cytosol)

12. Ketol-acid reductoisomerase (2-Acetolactate), EC 1.1.1.86
   H+ + NADPH_C21H30N7O17P3 + (S)-2-Aceto-2-hydroxybutanoate_C6H10O4 <=> NADP+_C21H28N7O17P3 + (R)-2,3-Dihydroxy-3-methylpentanoate_C6H12O4  (cytosol)

13. Dihydroxy-acid dehydratase (2,3-dihydroxy-3-methylpentanoate), EC 4.2.1.9
   (R)-2,3-Dihydroxy-3-methylpentanoate_C6H12O4 => H2O_H2O + (S)-3-Methyl-2-oxopentanoate  (cytosol)

14. Ketol-acid reductoisomerase (2,3-dihydroxy-3-methylbutanoate), EC 1.1.1.383, 1.1.1.86
   NADP+_C21H28N7O17P3 + (R)-2,3-Dihydroxy-3-methylbutanoate_C5H10O4 <=> (S)-2-Acetolactate + H+ + NADPH_C21H30N7O17P3  (cytosol)

15. Acetolactate synthase, EC 2.2.1.6
   H+ + 2 Pyruvate => (S)-2-Acetolactate + CO2_CO2  (cytosol)